Anaplerotic Reactions in an organism or community that the file does not name
Subsystem of SRR9220502.asm1 (Gibbons-Lab/2021_microbiome_course_data), a genome-scale metabolic model of an organism or community that the file does not name. It holds 8 reactions and 11 genes.
The model file names no subsystems; reactions are grouped by the subsystem or pathway that their identifiers have in BiGG, VMH, KEGG or MetaCyc, so a group may be only a fragment of its pathway.

- Isocitrate => Glyoxylate + Succinate in the cytosol. Isocitrate lyase (EC 4.1.3.1), encoded by k141_123_4.
- Acetyl-CoA + Glyoxylate + H2O => CoA + H+ + L-Malate in the cytosol. Malate synthase (EC 2.3.3.9), encoded by k141_123_3 or k141_35_153.
- L-Malate + NAD+ => CO2 + NADH + Pyruvate in the cytosol. Malic enzyme (NAD) (EC 1.1.1.38, 1.1.1.39), encoded by k141_116_196 or k141_16_15.
- L-Malate + NADP+ => CO2 + NADPH + Pyruvate in the cytosol. Malic enzyme (NADP) (EC 1.1.1.40), encoded by k141_116_196 or k141_16_15.
- H2O + Diphosphate => H+ + 2 Phosphate in the cytosol. Inorganic diphosphatase (EC 3.6.1.1), encoded by k141_116_236 or k141_35_385 or k141_35_426 or k141_99_23.
- H2O + Inorganic triphosphate => H+ + Phosphate + Diphosphate in the cytosol. Inorganic triphosphatase (EC 3.6.1.25), encoded by k141_116_236 or k141_35_426.
- CO2 + H2O + Phosphoenolpyruvate => H+ + Oxaloacetate + Phosphate in the cytosol. Phosphoenolpyruvate carboxylase (EC 4.1.1.31), encoded by k141_81_90.
- ATP + Oxaloacetate => ADP + CO2 + Phosphoenolpyruvate in the cytosol. Phosphoenolpyruvate carboxykinase (EC 4.1.1.49), encoded by k141_25_136.